A KEGG organism pathway
Organism: Staphylococcus aureus subsp. aureus ST228/10388 (MRSA) (Prokaryotes > Bacteria > Bacilli > Staphylococcus)
The steps and any description are KEGG's general ones. This genome's genes are matched to them by orthology.

Reactions:
Chloroacetaldehyde => Chloroacetic acid. Chloroacetaldehyde + NAD+ + H2O <=> Chloroacetic acid + NADH + H+ (R05286, EC 1.2.1.3). Catalysed by aldehyde dehydrogenase (NAD+): SAI1T1_2001200, aldA (SAI1T1_2015630).
trans-3-Chloro-2-propene-1-ol => trans-3-Chloroallyl aldehyde. trans-3-Chloro-2-propene-1-ol + NAD+ <=> trans-3-Chloroallyl aldehyde + NADH + H+ (R05233, EC 1.1.1.1). Catalysed by acetaldehyde dehydrogenase / alcohol dehydrogenase: adhE (SAI1T1_2001030); alcohol dehydrogenase, propanol-preferring: SAI1T1_2004670.
trans-3-Chloroallyl aldehyde => trans-3-Chloroacrylic acid. trans-3-Chloroallyl aldehyde + H2O <=> trans-3-Chloroacrylic acid + 2 H+ (R05237, EC 1.2.1.3). Catalysed by aldehyde dehydrogenase (NAD+): SAI1T1_2001200, aldA.
cis-3-Chloro-2-propene-1-ol => cis-3-Chloroallyl aldehyde. cis-3-Chloro-2-propene-1-ol + NAD+ <=> cis-3-Chloroallyl aldehyde + NADH + H+ (R05234, EC 1.1.1.1). Catalysed by acetaldehyde dehydrogenase / alcohol dehydrogenase: adhE; alcohol dehydrogenase, propanol-preferring: SAI1T1_2004670.
cis-3-Chloroallyl aldehyde => cis-3-Chloroacrylic acid. cis-3-Chloroallyl aldehyde + H2O <=> cis-3-Chloroacrylic acid + 2 H+ (R05238, EC 1.2.1.3). Catalysed by aldehyde dehydrogenase (NAD+): SAI1T1_2001200, aldA.

The pathway described above: Chloroalkane and chloroalkene degradation - Staphylococcus aureus subsp. aureus ST228/10388 (MRSA)
KEGG pathway saut00625
Class: Metabolism > Xenobiotics biodegradation and metabolism
